The Consensus Genome-Scale Metabolic Model of Yeast (SystemsBioinformatics/pub-data): Glycerophospholipid metabolism (part 5 of 5)
Organism: Saccharomyces cerevisiae S288C
572 reactions and 41 genes.

442. PS decarboxylase (1-18:1, 2-16:1), vacuolar membrane (r_2483), EC 4.1.1.65
   phosphatidyl-L-serine (1-18:1, 2-16:1) -> CO2 + phosphatidylethanolamine (1-18:1, 2-16:1)  (vacuolar membrane)
   Genes: PSD2 [YGR170W]
   Note: NOTES: model.S(1658,1175) curated (PR #222)

443. PS decarboxylase (1-16:0, 2-18:1), vacuolar membrane (r_2484), EC 4.1.1.65
   phosphatidyl-L-serine (1-16:0, 2-18:1) -> CO2 + phosphatidylethanolamine (1-16:0, 2-18:1)  (vacuolar membrane)
   Genes: PSD2 [YGR170W]
   Note: NOTES: model.S(1658,1176) curated (PR #222)

444. PS decarboxylase (1-16:1, 2-18:1), vacuolar membrane (r_2485), EC 4.1.1.65
   phosphatidyl-L-serine (1-16:1, 2-18:1) -> CO2 + phosphatidylethanolamine (1-16:1, 2-18:1)  (vacuolar membrane)
   Genes: PSD2 [YGR170W]
   Note: NOTES: model.S(1658,1177) curated (PR #222)

445. PS decarboxylase (1-18:0, 2-18:1), vacuolar membrane (r_2486), EC 4.1.1.65
   phosphatidyl-L-serine (1-18:0, 2-18:1) -> CO2 + phosphatidylethanolamine (1-18:0, 2-18:1)  (vacuolar membrane)
   Genes: PSD2 [YGR170W]
   Note: NOTES: model.S(1658,1178) curated (PR #222)

446. PS decarboxylase (1-18:1, 2-18:1), vacuolar membrane (r_2487), EC 4.1.1.65
   phosphatidyl-L-serine (1-18:1, 2-18:1) -> CO2 + phosphatidylethanolamine (1-18:1, 2-18:1)  (vacuolar membrane)
   Genes: PSD2 [YGR170W]
   Note: NOTES: model.S(1658,1179) curated (PR #222)

447. PC phospholipase B (1-16:0, 2-16:1), cell envelope (r_3034), EC 3.1.1.5
   phosphatidylcholine (1-16:0, 2-16:1) + H2O -> H+ + 1-acylglycerophosphocholine (16:0) + palmitoleate  (cell envelope)
   Genes: PLB1 [YMR008C]

448. LPC phospholipase B (16:0), cell envelope (r_3042), EC 3.1.1.5
   H2O + 1-acylglycerophosphocholine (16:0) -> H+ + sn-glycero-3-phosphocholine + palmitate  (cell envelope)
   Genes: PLB1 [YMR008C]

449. PC phospholipase B (1-16:1, 2-16:1), cell envelope (r_3035), EC 3.1.1.5
   H2O + phosphatidylcholine (1-16:1, 2-16:1) -> H+ + palmitoleate + 1-acylglycerophosphocholine (16:1)  (cell envelope)
   Genes: PLB1 [YMR008C]

450. LPC phospholipase B (16:1), cell envelope (r_3043), EC 3.1.1.5
   H2O + 1-acylglycerophosphocholine (16:1) -> H+ + sn-glycero-3-phosphocholine + palmitoleate  (cell envelope)
   Genes: PLB1 [YMR008C]

451. PC phospholipase B (1-18:0, 2-16:1), cell envelope (r_3036), EC 3.1.1.5
   H2O + phosphatidylcholine (1-18:0, 2-16:1) -> H+ + palmitoleate + 1-acylglycerophosphocholine (18:0)  (cell envelope)
   Genes: PLB1 [YMR008C]

452. LPC phospholipase B (18:0), cell envelope (r_3044), EC 3.1.1.5
   H2O + 1-acylglycerophosphocholine (18:0) -> H+ + sn-glycero-3-phosphocholine + stearate  (cell envelope)
   Genes: PLB1 [YMR008C]

453. PC phospholipase B (1-18:1, 2-16:1), cell envelope (r_3037), EC 3.1.1.5
   H2O + phosphatidylcholine (1-18:1, 2-16:1) -> H+ + palmitoleate + 1-acylglycerophosphocholine (18:1)  (cell envelope)
   Genes: PLB1 [YMR008C]

454. LPC phospholipase B (18:1), cell envelope (r_3045), EC 3.1.1.5
   H2O + 1-acylglycerophosphocholine (18:1) -> H+ + sn-glycero-3-phosphocholine + oleate  (cell envelope)
   Genes: PLB1 [YMR008C]

455. PC phospholipase B (1-16:0, 2-18:1), cell envelope (r_3038), EC 3.1.1.5
   H2O + phosphatidylcholine (1-16:0, 2-18:1) -> H+ + 1-acylglycerophosphocholine (16:0) + oleate  (cell envelope)
   Genes: PLB1 [YMR008C]

456. PC phospholipase B (1-16:1, 2-18:1), cell envelope (r_3039), EC 3.1.1.5
   H2O + phosphatidylcholine (1-16:1, 2-18:1) -> H+ + 1-acylglycerophosphocholine (16:1) + oleate  (cell envelope)
   Genes: PLB1 [YMR008C]

457. PC phospholipase B (1-18:0, 2-18:1), cell envelope (r_3040), EC 3.1.1.5
   H2O + phosphatidylcholine (1-18:0, 2-18:1) -> H+ + 1-acylglycerophosphocholine (18:0) + oleate  (cell envelope)
   Genes: PLB1 [YMR008C]

458. PC phospholipase B (1-18:1, 2-18:1), cell envelope (r_3041), EC 3.1.1.5
   H2O + phosphatidylcholine (1-18:1, 2-18:1) -> H+ + 1-acylglycerophosphocholine (18:1) + oleate  (cell envelope)
   Genes: PLB1 [YMR008C]

459. PE phospholipase B (1-16:0, 2-16:1), cell envelope (r_3046), EC 3.1.1.5
   H2O + phosphatidylethanolamine (1-16:0, 2-16:1) -> H+ + palmitoleate + 1-acylglycerophosphoethanolamine (16:0)  (cell envelope)
   Genes: PLB2 [YMR006C] or PLB1 [YMR008C]

460. LPE phospholipase B (16:0), cell envelope (r_3054), EC 3.1.1.5
   H2O + 1-acylglycerophosphoethanolamine (16:0) -> H+ + palmitate + sn-glycero-3-phosphoethanolamine  (cell envelope)
   Genes: PLB2 [YMR006C] or PLB1 [YMR008C]

461. PE phospholipase B (1-16:1, 2-16:1), cell envelope (r_3047), EC 3.1.1.5
   H2O + phosphatidylethanolamine (1-16:1, 2-16:1) -> H+ + palmitoleate + 1-acylglycerophosphoethanolamine (16:1)  (cell envelope)
   Genes: PLB2 [YMR006C] or PLB1 [YMR008C]

462. LPE phospholipase B (16:1), cell envelope (r_3055), EC 3.1.1.5
   H2O + 1-acylglycerophosphoethanolamine (16:1) -> H+ + palmitoleate + sn-glycero-3-phosphoethanolamine  (cell envelope)
   Genes: PLB2 [YMR006C] or PLB1 [YMR008C]

463. PE phospholipase B (1-18:0, 2-16:1), cell envelope (r_3048), EC 3.1.1.5
   H2O + phosphatidylethanolamine (1-18:0, 2-16:1) -> H+ + palmitoleate + 1-acylglycerophosphoethanolamine (18:0)  (cell envelope)
   Genes: PLB2 [YMR006C] or PLB1 [YMR008C]

464. LPE phospholipase B (18:0), cell envelope (r_3056), EC 3.1.1.5
   H2O + 1-acylglycerophosphoethanolamine (18:0) -> H+ + stearate + sn-glycero-3-phosphoethanolamine  (cell envelope)
   Genes: PLB2 [YMR006C] or PLB1 [YMR008C]

465. PE phospholipase B (1-18:1, 2-16:1), cell envelope (r_3049), EC 3.1.1.5
   H2O + phosphatidylethanolamine (1-18:1, 2-16:1) -> H+ + palmitoleate + 1-acylglycerophosphoethanolamine (18:1)  (cell envelope)
   Genes: PLB2 [YMR006C] or PLB1 [YMR008C]

466. LPE phospholipase B (18:1), cell envelope (r_3057), EC 3.1.1.5
   H2O + 1-acylglycerophosphoethanolamine (18:1) -> H+ + oleate + sn-glycero-3-phosphoethanolamine  (cell envelope)
   Genes: PLB2 [YMR006C] or PLB1 [YMR008C]

467. PE phospholipase B (1-16:0, 2-18:1), cell envelope (r_3050), EC 3.1.1.5
   H2O + phosphatidylethanolamine (1-16:0, 2-18:1) -> H+ + oleate + 1-acylglycerophosphoethanolamine (16:0)  (cell envelope)
   Genes: PLB2 [YMR006C] or PLB1 [YMR008C]

468. PE phospholipase B (1-16:1, 2-18:1), cell envelope (r_3051), EC 3.1.1.5
   H2O + phosphatidylethanolamine (1-16:1, 2-18:1) -> H+ + oleate + 1-acylglycerophosphoethanolamine (16:1)  (cell envelope)
   Genes: PLB2 [YMR006C] or PLB1 [YMR008C]

469. PE phospholipase B (1-18:0, 2-18:1), cell envelope (r_3052), EC 3.1.1.5
   H2O + phosphatidylethanolamine (1-18:0, 2-18:1) -> H+ + oleate + 1-acylglycerophosphoethanolamine (18:0)  (cell envelope)
   Genes: PLB2 [YMR006C] or PLB1 [YMR008C]

470. PE phospholipase B (1-18:1, 2-18:1), cell envelope (r_3053), EC 3.1.1.5
   H2O + phosphatidylethanolamine (1-18:1, 2-18:1) -> H+ + oleate + 1-acylglycerophosphoethanolamine (18:1)  (cell envelope)
   Genes: PLB2 [YMR006C] or PLB1 [YMR008C]

471. PS phospholipase B (1-16:0, 2-16:1), cell envelope (r_3058), EC 3.1.1.5
   H2O + phosphatidyl-L-serine (1-16:0, 2-16:1) -> H+ + palmitoleate + 1-acylglycerophosphoserine (16:0)  (cell envelope)
   Genes: PLB2 [YMR006C] or PLB3 [YOL011W]

472. LPS phospholipase B (16:0), cell envelope (r_3066), EC 3.1.1.5
   H2O + 1-acylglycerophosphoserine (16:0) -> H+ + palmitate + sn-glycero-3-phosphoserine  (cell envelope)
   Genes: PLB2 [YMR006C] or PLB3 [YOL011W]

473. PS phospholipase B (1-16:1, 2-16:1), cell envelope (r_3059), EC 3.1.1.5
   H2O + phosphatidyl-L-serine (1-16:1, 2-16:1) -> H+ + palmitoleate + 1-acylglycerophosphoserine (16:1)  (cell envelope)
   Genes: PLB2 [YMR006C] or PLB3 [YOL011W]

474. LPS phospholipase B (16:1), cell envelope (r_3067), EC 3.1.1.5
   H2O + 1-acylglycerophosphoserine (16:1) -> H+ + palmitoleate + sn-glycero-3-phosphoserine  (cell envelope)
   Genes: PLB2 [YMR006C] or PLB3 [YOL011W]

475. PS phospholipase B (1-18:0, 2-16:1), cell envelope (r_3060), EC 3.1.1.5
   H2O + phosphatidyl-L-serine (1-18:0, 2-16:1) -> H+ + palmitoleate + 1-acylglycerophosphoserine (18:0)  (cell envelope)
   Genes: PLB2 [YMR006C] or PLB3 [YOL011W]

476. LPS phospholipase B (18:0), cell envelope (r_3068), EC 3.1.1.5
   H2O + 1-acylglycerophosphoserine (18:0) -> H+ + stearate + sn-glycero-3-phosphoserine  (cell envelope)
   Genes: PLB2 [YMR006C] or PLB3 [YOL011W]

477. PS phospholipase B (1-18:1, 2-16:1), cell envelope (r_3061), EC 3.1.1.5
   H2O + phosphatidyl-L-serine (1-18:1, 2-16:1) -> H+ + palmitoleate + 1-acylglycerophosphoserine (18:1)  (cell envelope)
   Genes: PLB2 [YMR006C] or PLB3 [YOL011W]

478. LPS phospholipase B (18:1), cell envelope (r_3069), EC 3.1.1.5
   H2O + 1-acylglycerophosphoserine (18:1) -> H+ + oleate + sn-glycero-3-phosphoserine  (cell envelope)
   Genes: PLB2 [YMR006C] or PLB3 [YOL011W]

479. PS phospholipase B (1-16:0, 2-18:1), cell envelope (r_3062), EC 3.1.1.5
   H2O + phosphatidyl-L-serine (1-16:0, 2-18:1) -> H+ + oleate + 1-acylglycerophosphoserine (16:0)  (cell envelope)
   Genes: PLB2 [YMR006C] or PLB3 [YOL011W]

480. PS phospholipase B (1-16:1, 2-18:1), cell envelope (r_3063), EC 3.1.1.5
   H2O + phosphatidyl-L-serine (1-16:1, 2-18:1) -> H+ + oleate + 1-acylglycerophosphoserine (16:1)  (cell envelope)
   Genes: PLB2 [YMR006C] or PLB3 [YOL011W]

481. PS phospholipase B (1-18:0, 2-18:1), cell envelope (r_3064), EC 3.1.1.5
   H2O + phosphatidyl-L-serine (1-18:0, 2-18:1) -> H+ + oleate + 1-acylglycerophosphoserine (18:0)  (cell envelope)
   Genes: PLB2 [YMR006C] or PLB3 [YOL011W]

482. PS phospholipase B (1-18:1, 2-18:1), cell envelope (r_3065), EC 3.1.1.5
   H2O + phosphatidyl-L-serine (1-18:1, 2-18:1) -> H+ + oleate + 1-acylglycerophosphoserine (18:1)  (cell envelope)
   Genes: PLB2 [YMR006C] or PLB3 [YOL011W]

483. PI phospholipase B (1-16:0, 2-16:1), cell envelope (r_3070), EC 3.1.1.5
   1-phosphatidyl-1D-myo-inositol (1-16:0, 2-16:1) + H2O -> H+ + palmitoleate + 1-acylglycerophosphoinositol (16:0)  (cell envelope)
   Genes: PLB3 [YOL011W]

484. LPI phospholipase B (16:0), cell envelope (r_3078), EC 3.1.1.5
   H2O + 1-acylglycerophosphoinositol (16:0) -> 2 H+ + palmitate + 1-(sn-glycero-3-phospho)-1D-myo-inositol  (cell envelope)
   Genes: PLB3 [YOL011W]
   Note: NOTES: model.S(600,1752) curated (PR #222)

485. PI phospholipase B (1-16:1, 2-16:1), cell envelope (r_3071), EC 3.1.1.5
   1-phosphatidyl-1D-myo-inositol (1-16:1, 2-16:1) + H2O -> H+ + palmitoleate + 1-acylglycerophosphoinositol (16:1)  (cell envelope)
   Genes: PLB3 [YOL011W]

486. LPI phospholipase B (16:1), cell envelope (r_3079), EC 3.1.1.5
   H2O + 1-acylglycerophosphoinositol (16:1) -> 2 H+ + palmitoleate + 1-(sn-glycero-3-phospho)-1D-myo-inositol  (cell envelope)
   Genes: PLB3 [YOL011W]
   Note: NOTES: model.S(600,1753) curated (PR #222)

487. PI phospholipase B (1-18:0, 2-16:1), cell envelope (r_3072), EC 3.1.1.5
   1-phosphatidyl-1D-myo-inositol (1-18:0, 2-16:1) + H2O -> H+ + palmitoleate + 1-acylglycerophosphoinositol (18:0)  (cell envelope)
   Genes: PLB3 [YOL011W]

488. LPI phospholipase B (18:0), cell envelope (r_3080), EC 3.1.1.5
   H2O + 1-acylglycerophosphoinositol (18:0) -> 2 H+ + stearate + 1-(sn-glycero-3-phospho)-1D-myo-inositol  (cell envelope)
   Genes: PLB3 [YOL011W]
   Note: NOTES: model.S(600,1754) curated (PR #222)

489. PI phospholipase B (1-18:1, 2-16:1), cell envelope (r_3073), EC 3.1.1.5
   1-phosphatidyl-1D-myo-inositol (1-18:1, 2-16:1) + H2O -> H+ + palmitoleate + 1-acylglycerophosphoinositol (18:1)  (cell envelope)
   Genes: PLB3 [YOL011W]

490. LPI phospholipase B (18:1), cell envelope (r_3081), EC 3.1.1.5
   H2O + 1-acylglycerophosphoinositol (18:1) -> 2 H+ + oleate + 1-(sn-glycero-3-phospho)-1D-myo-inositol  (cell envelope)
   Genes: PLB3 [YOL011W]
   Note: NOTES: model.S(600,1755) curated (PR #222)

491. PI phospholipase B (1-16:0, 2-18:1), cell envelope (r_3074), EC 3.1.1.5
   1-phosphatidyl-1D-myo-inositol (1-16:0, 2-18:1) + H2O -> H+ + oleate + 1-acylglycerophosphoinositol (16:0)  (cell envelope)
   Genes: PLB3 [YOL011W]

492. PI phospholipase B (1-16:1, 2-18:1), cell envelope (r_3075), EC 3.1.1.5
   1-phosphatidyl-1D-myo-inositol (1-16:1, 2-18:1) + H2O -> H+ + oleate + 1-acylglycerophosphoinositol (16:1)  (cell envelope)
   Genes: PLB3 [YOL011W]

493. PI phospholipase B (1-18:0, 2-18:1), cell envelope (r_3076), EC 3.1.1.5
   1-phosphatidyl-1D-myo-inositol (1-18:0, 2-18:1) + H2O -> H+ + oleate + 1-acylglycerophosphoinositol (18:0)  (cell envelope)
   Genes: PLB3 [YOL011W]

494. PI phospholipase B (1-18:1, 2-18:1), cell envelope (r_3077), EC 3.1.1.5
   1-phosphatidyl-1D-myo-inositol (1-18:1, 2-18:1) + H2O -> H+ + oleate + 1-acylglycerophosphoinositol (18:1)  (cell envelope)
   Genes: PLB3 [YOL011W]

495. PC phospholipase D (1-16:0, 2-16:1), cell envelope (r_3104), EC 3.1.4.4
   H+ + phosphatidylcholine (1-16:0, 2-16:1) + H2O -> choline + phosphatidate (1-16:0, 2-16:1)  (cell envelope)
   Genes: SPO14 [YKR031C]
   Note: NOTES: model.S(600,1778) curated (PR #222)

496. PC phospholipase D (1-16:1, 2-16:1), cell envelope (r_3105), EC 3.1.4.4
   H+ + H2O + phosphatidylcholine (1-16:1, 2-16:1) -> choline + phosphatidate (1-16:1, 2-16:1)  (cell envelope)
   Genes: SPO14 [YKR031C]
   Note: NOTES: model.S(600,1779) curated (PR #222)

497. PC phospholipase D (1-18:0, 2-16:1), cell envelope (r_3106), EC 3.1.4.4
   H+ + H2O + phosphatidylcholine (1-18:0, 2-16:1) -> choline + phosphatidate (1-18:0, 2-16:1)  (cell envelope)
   Genes: SPO14 [YKR031C]
   Note: NOTES: model.S(600,1780) curated (PR #222)

498. PC phospholipase D (1-18:1, 2-16:1), cell envelope (r_3107), EC 3.1.4.4
   H+ + H2O + phosphatidylcholine (1-18:1, 2-16:1) -> choline + phosphatidate (1-18:1, 2-16:1)  (cell envelope)
   Genes: SPO14 [YKR031C]
   Note: NOTES: model.S(600,1781) curated (PR #222)

499. PC phospholipase D (1-16:0, 2-18:1), cell envelope (r_3108), EC 3.1.4.4
   H+ + H2O + phosphatidylcholine (1-16:0, 2-18:1) -> choline + phosphatidate (1-16:0, 2-18:1)  (cell envelope)
   Genes: SPO14 [YKR031C]
   Note: NOTES: model.S(600,1782) curated (PR #222)

500. PC phospholipase D (1-16:1, 2-18:1), cell envelope (r_3109), EC 3.1.4.4
   H+ + H2O + phosphatidylcholine (1-16:1, 2-18:1) -> choline + phosphatidate (1-16:1, 2-18:1)  (cell envelope)
   Genes: SPO14 [YKR031C]
   Note: NOTES: model.S(600,1783) curated (PR #222)

501. PC phospholipase D (1-18:0, 2-18:1), cell envelope (r_3110), EC 3.1.4.4
   H+ + H2O + phosphatidylcholine (1-18:0, 2-18:1) -> choline + phosphatidate (1-18:0, 2-18:1)  (cell envelope)
   Genes: SPO14 [YKR031C]
   Note: NOTES: model.S(600,1784) curated (PR #222)

502. PC phospholipase D (1-18:1, 2-18:1), cell envelope (r_3111), EC 3.1.4.4
   H+ + H2O + phosphatidylcholine (1-18:1, 2-18:1) -> choline + phosphatidate (1-18:1, 2-18:1)  (cell envelope)
   Genes: SPO14 [YKR031C]
   Note: NOTES: model.S(600,1785) curated (PR #222)

503. DGPP phosphatase (1-16:0, 2-16:1), vacuolar membrane (r_3224), EC 3.1.3.4, 3.1.3.81
   H2O + 1,2-diacylglycerol 3-diphosphate (1-16:0, 2-16:1) -> phosphatidate (1-16:0, 2-16:1) + phosphate + 2 H+  (vacuolar membrane)
   Genes: DPP1 [YDR284C]
   Note: NOTES: model.S(1658,1898) curated (PR #222)

504. PA phosphatase (1-16:0, 2-16:1), vacuolar membrane (r_2352), EC 3.1.3.4, 3.1.3.81
   phosphatidate (1-16:0, 2-16:1) + H2O -> phosphate + diglyceride (1-16:0, 2-16:1) + 2 H+  (vacuolar membrane)
   Genes: DPP1 [YDR284C]
   Note: NOTES: model.S(1658,1044) curated (PR #222)

505. DGPP phosphatase (1-16:1, 2-16:1), vacuolar membrane (r_3225), EC 3.1.3.4, 3.1.3.81
   H2O + 1,2-diacylglycerol 3-diphosphate (1-16:1, 2-16:1) -> phosphate + phosphatidate (1-16:1, 2-16:1) + 2 H+  (vacuolar membrane)
   Genes: DPP1 [YDR284C]
   Note: NOTES: model.S(1658,1899) curated (PR #222)

506. PA phosphatase (1-16:1, 2-16:1), vacuolar membrane (r_2354), EC 3.1.3.4, 3.1.3.81
   H2O + phosphatidate (1-16:1, 2-16:1) -> phosphate + diglyceride (1-16:1, 2-16:1) + 2 H+  (vacuolar membrane)
   Genes: DPP1 [YDR284C]
   Note: NOTES: model.S(1658,1046) curated (PR #222)

507. DGPP phosphatase (1-18:0, 2-16:1), vacuolar membrane (r_3226), EC 3.1.3.4, 3.1.3.81
   H2O + 1,2-diacylglycerol 3-diphosphate (1-18:0, 2-16:1) -> phosphate + phosphatidate (1-18:0, 2-16:1) + 2 H+  (vacuolar membrane)
   Genes: DPP1 [YDR284C]
   Note: NOTES: model.S(1658,1900) curated (PR #222)

508. PA phosphatase (1-18:0, 2-16:1), vacuolar membrane (r_2356), EC 3.1.3.4, 3.1.3.81
   H2O + phosphatidate (1-18:0, 2-16:1) -> phosphate + diglyceride (1-18:0, 2-16:1) + 2 H+  (vacuolar membrane)
   Genes: DPP1 [YDR284C]
   Note: NOTES: model.S(1658,1048) curated (PR #222)

509. DGPP phosphatase (1-18:1, 2-16:1), vacuolar membrane (r_3227), EC 3.1.3.4, 3.1.3.81
   H2O + 1,2-diacylglycerol 3-diphosphate (1-18:1, 2-16:1) -> phosphate + phosphatidate (1-18:1, 2-16:1) + 2 H+  (vacuolar membrane)
   Genes: DPP1 [YDR284C]
   Note: NOTES: model.S(1658,1901) curated (PR #222)

510. PA phosphatase (1-18:1, 2-16:1), vacuolar membrane (r_2358), EC 3.1.3.4, 3.1.3.81
   H2O + phosphatidate (1-18:1, 2-16:1) -> phosphate + diglyceride (1-18:1, 2-16:1) + 2 H+  (vacuolar membrane)
   Genes: DPP1 [YDR284C]
   Note: NOTES: model.S(1658,1050) curated (PR #222)

511. DGPP phosphatase (1-16:0, 2-18:1), vacuolar membrane (r_3228), EC 3.1.3.4, 3.1.3.81
   H2O + 1,2-diacylglycerol 3-diphosphate (1-16:0, 2-18:1) -> phosphate + phosphatidate (1-16:0, 2-18:1) + 2 H+  (vacuolar membrane)
   Genes: DPP1 [YDR284C]
   Note: NOTES: model.S(1658,1902) curated (PR #222)

512. PA phosphatase (1-16:0, 2-18:1), vacuolar membrane (r_2353), EC 3.1.3.4, 3.1.3.81
   H2O + phosphatidate (1-16:0, 2-18:1) -> phosphate + diglyceride (1-16:0, 2-18:1) + 2 H+  (vacuolar membrane)
   Genes: DPP1 [YDR284C]
   Note: NOTES: model.S(1658,1045) curated (PR #222)

513. DGPP phosphatase (1-16:1, 2-18:1), vacuolar membrane (r_3229), EC 3.1.3.4, 3.1.3.81
   H2O + 1,2-diacylglycerol 3-diphosphate (1-16:1, 2-18:1) -> phosphate + phosphatidate (1-16:1, 2-18:1) + 2 H+  (vacuolar membrane)
   Genes: DPP1 [YDR284C]
   Note: NOTES: model.S(1658,1903) curated (PR #222)

514. PA phosphatase (1-16:1, 2-18:1), vacuolar membrane (r_2355), EC 3.1.3.4, 3.1.3.81
   H2O + phosphatidate (1-16:1, 2-18:1) -> phosphate + diglyceride (1-16:1, 2-18:1) + 2 H+  (vacuolar membrane)
   Genes: DPP1 [YDR284C]
   Note: NOTES: model.S(1658,1047) curated (PR #222)

515. DGPP phosphatase (1-18:0, 2-18:1), vacuolar membrane (r_3230), EC 3.1.3.4, 3.1.3.81
   H2O + 1,2-diacylglycerol 3-diphosphate (1-18:0, 2-18:1) -> phosphate + phosphatidate (1-18:0, 2-18:1) + 2 H+  (vacuolar membrane)
   Genes: DPP1 [YDR284C]
   Note: NOTES: model.S(1658,1904) curated (PR #222)

516. PA phosphatase (1-18:0, 2-18:1), vacuolar membrane (r_2357), EC 3.1.3.4, 3.1.3.81
   H2O + phosphatidate (1-18:0, 2-18:1) -> phosphate + diglyceride (1-18:0, 2-18:1) + 2 H+  (vacuolar membrane)
   Genes: DPP1 [YDR284C]
   Note: NOTES: model.S(1658,1049) curated (PR #222)

517. DGPP phosphatase (1-18:1, 2-18:1), vacuolar membrane (r_3231), EC 3.1.3.4, 3.1.3.81
   H2O + 1,2-diacylglycerol 3-diphosphate (1-18:1, 2-18:1) -> phosphate + phosphatidate (1-18:1, 2-18:1) + 2 H+  (vacuolar membrane)
   Genes: DPP1 [YDR284C]
   Note: NOTES: model.S(1658,1905) curated (PR #222)

518. PA phosphatase (1-18:1, 2-18:1), vacuolar membrane (r_2359), EC 3.1.3.4, 3.1.3.81
   H2O + phosphatidate (1-18:1, 2-18:1) -> phosphate + diglyceride (1-18:1, 2-18:1) + 2 H+  (vacuolar membrane)
   Genes: DPP1 [YDR284C]
   Note: NOTES: model.S(1658,1051) curated (PR #222)

519. lysoPA phosphatase (16:0), vacuolar membrane (r_3244), EC 3.1.3.4, 3.1.3.81
   H2O + 1-acyl-sn-glycerol 3-phosphate (16:0) -> phosphate + 2 H+ + 1-monoglyceride (16:0)  (vacuolar membrane)
   Genes: DPP1 [YDR284C]
   Note: NOTES: model.S(1658,1918) curated (PR #222)

520. lysoPA phosphatase (16:1), vacuolar membrane (r_3245), EC 3.1.3.4, 3.1.3.81
   H2O + 1-acyl-sn-glycerol 3-phosphate (16:1) -> phosphate + 2 H+ + 1-monoglyceride (16:1)  (vacuolar membrane)
   Genes: DPP1 [YDR284C]
   Note: NOTES: model.S(1658,1919) curated (PR #222)

521. lysoPA phosphatase (18:0), vacuolar membrane (r_3246), EC 3.1.3.4, 3.1.3.81
   H2O + 1-acyl-sn-glycerol 3-phosphate (18:0) -> phosphate + 2 H+ + 1-monoglyceride (18:0)  (vacuolar membrane)
   Genes: DPP1 [YDR284C]
   Note: NOTES: model.S(1658,1920) curated (PR #222)

522. lysoPA phosphatase (18:1), vacuolar membrane (r_3247), EC 3.1.3.4, 3.1.3.81
   H2O + 1-acyl-sn-glycerol 3-phosphate (18:1) -> phosphate + 2 H+ + 1-monoglyceride (18:1)  (vacuolar membrane)
   Genes: DPP1 [YDR284C]
   Note: NOTES: model.S(1658,1921) curated (PR #222)

523. TAG lipase (1-16:0, 2-16:1, 3-16:0), lipid particle (r_3264), EC 3.1.1.-, 3.1.1.3
   triglyceride (1-16:0, 2-16:1, 3-16:0) + H2O -> H+ + palmitate + diglyceride (1-16:0, 2-16:1)  (lipid particle)
   Genes: LDH1 [YBR204C] or TGL4 [YKR089C] or TGL3 [YMR313C] or TGL5 [YOR081C] or ATG15 [YCR068W]

524. TAG lipase (1-16:0, 2-16:1, 3-16:1), lipid particle (r_3265), EC 3.1.1.-, 3.1.1.3
   triglyceride (1-16:0, 2-16:1, 3-16:1) + H2O -> H+ + palmitoleate + diglyceride (1-16:0, 2-16:1)  (lipid particle)
   Genes: LDH1 [YBR204C] or TGL4 [YKR089C] or TGL3 [YMR313C] or TGL5 [YOR081C]

525. TAG lipase (1-16:0, 2-16:1, 3-18:0), lipid particle (r_3266), EC 3.1.1.-, 3.1.1.3
   triglyceride (1-16:0, 2-16:1, 3-18:0) + H2O -> H+ + stearate + diglyceride (1-16:0, 2-16:1)  (lipid particle)
   Genes: LDH1 [YBR204C] or TGL4 [YKR089C] or TGL3 [YMR313C] or TGL5 [YOR081C]

526. TAG lipase (1-16:0, 2-16:1, 3-18:1), lipid particle (r_3267), EC 3.1.1.-, 3.1.1.3
   triglyceride (1-16:0, 2-16:1, 3-18:1) + H2O -> H+ + oleate + diglyceride (1-16:0, 2-16:1)  (lipid particle)
   Genes: LDH1 [YBR204C] or TGL4 [YKR089C] or TGL3 [YMR313C] or TGL5 [YOR081C]

527. TAG lipase (1-16:1, 2-16:1, 3-16:0), lipid particle (r_3268), EC 3.1.1.-, 3.1.1.3
   triglyceride (1-16:1, 2-16:1, 3-16:0) + H2O -> H+ + palmitate + diglyceride (1-16:1, 2-16:1)  (lipid particle)
   Genes: LDH1 [YBR204C] or TGL4 [YKR089C] or TGL3 [YMR313C] or TGL5 [YOR081C]

528. TAG lipase (1-16:1, 2-16:1, 3-16:1), lipid particle (r_3269), EC 3.1.1.-, 3.1.1.3
   triglyceride (1-16:1, 2-16:1, 3-16:1) + H2O -> H+ + palmitoleate + diglyceride (1-16:1, 2-16:1)  (lipid particle)
   Genes: LDH1 [YBR204C] or TGL4 [YKR089C] or TGL3 [YMR313C] or TGL5 [YOR081C]

529. TAG lipase (1-16:1, 2-16:1, 3-18:0), lipid particle (r_3270), EC 3.1.1.-, 3.1.1.3
   triglyceride (1-16:1, 2-16:1, 3-18:0) + H2O -> H+ + stearate + diglyceride (1-16:1, 2-16:1)  (lipid particle)
   Genes: LDH1 [YBR204C] or TGL4 [YKR089C] or TGL3 [YMR313C] or TGL5 [YOR081C]

530. TAG lipase (1-16:1, 2-16:1, 3-18:1), lipid particle (r_3271), EC 3.1.1.-, 3.1.1.3
   triglyceride (1-16:1, 2-16:1, 3-18:1) + H2O -> H+ + oleate + diglyceride (1-16:1, 2-16:1)  (lipid particle)
   Genes: LDH1 [YBR204C] or TGL4 [YKR089C] or TGL3 [YMR313C] or TGL5 [YOR081C]

531. TAG lipase (1-18:0, 2-16:1, 3-16:0), lipid particle (r_3272), EC 3.1.1.-, 3.1.1.3
   triglyceride (1-18:0, 2-16:1, 3-16:0) + H2O -> H+ + palmitate + diglyceride (1-18:0, 2-16:1)  (lipid particle)
   Genes: LDH1 [YBR204C] or TGL4 [YKR089C] or TGL3 [YMR313C] or TGL5 [YOR081C]

532. TAG lipase (1-18:0, 2-16:1, 3-16:1), lipid particle (r_3273), EC 3.1.1.-, 3.1.1.3
   triglyceride (1-18:0, 2-16:1, 3-16:1) + H2O -> H+ + palmitoleate + diglyceride (1-18:0, 2-16:1)  (lipid particle)
   Genes: LDH1 [YBR204C] or TGL4 [YKR089C] or TGL3 [YMR313C] or TGL5 [YOR081C]

533. TAG lipase (1-18:0, 2-16:1, 3-18:0), lipid particle (r_3274), EC 3.1.1.-, 3.1.1.3
   triglyceride (1-18:0, 2-16:1, 3-18:0) + H2O -> H+ + stearate + diglyceride (1-18:0, 2-16:1)  (lipid particle)
   Genes: LDH1 [YBR204C] or TGL4 [YKR089C] or TGL3 [YMR313C] or TGL5 [YOR081C]

534. TAG lipase (1-18:0, 2-16:1, 3-18:1), lipid particle (r_3275), EC 3.1.1.-, 3.1.1.3
   triglyceride (1-18:0, 2-16:1, 3-18:1) + H2O -> H+ + oleate + diglyceride (1-18:0, 2-16:1)  (lipid particle)
   Genes: LDH1 [YBR204C] or TGL4 [YKR089C] or TGL3 [YMR313C] or TGL5 [YOR081C]

535. TAG lipase (1-18:1, 2-16:1, 3-16:0), lipid particle (r_3276), EC 3.1.1.-, 3.1.1.3
   triglyceride (1-18:1, 2-16:1, 3-16:0) + H2O -> H+ + palmitate + diglyceride (1-18:1, 2-16:1)  (lipid particle)
   Genes: LDH1 [YBR204C] or TGL4 [YKR089C] or TGL3 [YMR313C] or TGL5 [YOR081C]

536. TAG lipase (1-18:1, 2-16:1, 3-16:1), lipid particle (r_3277), EC 3.1.1.-, 3.1.1.3
   triglyceride (1-18:1, 2-16:1, 3-16:1) + H2O -> H+ + palmitoleate + diglyceride (1-18:1, 2-16:1)  (lipid particle)
   Genes: LDH1 [YBR204C] or TGL4 [YKR089C] or TGL3 [YMR313C] or TGL5 [YOR081C]

537. TAG lipase (1-18:1, 2-16:1, 3-18:0), lipid particle (r_3278), EC 3.1.1.-, 3.1.1.3
   triglyceride (1-18:1, 2-16:1, 3-18:0) + H2O -> H+ + stearate + diglyceride (1-18:1, 2-16:1)  (lipid particle)
   Genes: LDH1 [YBR204C] or TGL4 [YKR089C] or TGL3 [YMR313C] or TGL5 [YOR081C]

538. TAG lipase (1-18:1, 2-16:1, 3-18:1), lipid particle (r_3279), EC 3.1.1.-, 3.1.1.3
   triglyceride (1-18:1, 2-16:1, 3-18:1) + H2O -> H+ + oleate + diglyceride (1-18:1, 2-16:1)  (lipid particle)
   Genes: LDH1 [YBR204C] or TGL4 [YKR089C] or TGL3 [YMR313C] or TGL5 [YOR081C]

539. TAG lipase (1-16:0, 2-18:1, 3-16:0), lipid particle (r_3280), EC 3.1.1.-, 3.1.1.3
   triglyceride (1-16:0, 2-18:1, 3-16:0) + H2O -> H+ + palmitate + diglyceride (1-16:0, 2-18:1)  (lipid particle)
   Genes: LDH1 [YBR204C] or TGL4 [YKR089C] or TGL3 [YMR313C] or TGL5 [YOR081C]

540. TAG lipase (1-16:0, 2-18:1, 3-16:1), lipid particle (r_3281), EC 3.1.1.-, 3.1.1.3
   triglyceride (1-16:0, 2-18:1, 3-16:1) + H2O -> H+ + palmitoleate + diglyceride (1-16:0, 2-18:1)  (lipid particle)
   Genes: LDH1 [YBR204C] or TGL4 [YKR089C] or TGL3 [YMR313C] or TGL5 [YOR081C]

541. TAG lipase (1-16:0, 2-18:1, 3-18:0), lipid particle (r_3282), EC 3.1.1.-, 3.1.1.3
   triglyceride (1-16:0, 2-18:1, 3-18:0) + H2O -> H+ + stearate + diglyceride (1-16:0, 2-18:1)  (lipid particle)
   Genes: LDH1 [YBR204C] or TGL4 [YKR089C] or TGL3 [YMR313C] or TGL5 [YOR081C]

542. TAG lipase (1-16:0, 2-18:1, 3-18:1), lipid particle (r_3283), EC 3.1.1.-, 3.1.1.3
   triglyceride (1-16:0, 2-18:1, 3-18:1) + H2O -> H+ + oleate + diglyceride (1-16:0, 2-18:1)  (lipid particle)
   Genes: LDH1 [YBR204C] or TGL4 [YKR089C] or TGL3 [YMR313C] or TGL5 [YOR081C]

543. TAG lipase (1-16:1, 2-18:1, 3-16:0), lipid particle (r_3284), EC 3.1.1.-, 3.1.1.3
   triglyceride (1-16:1, 2-18:1, 3-16:0) + H2O -> H+ + palmitate + diglyceride (1-16:1, 2-18:1)  (lipid particle)
   Genes: LDH1 [YBR204C] or TGL4 [YKR089C] or TGL3 [YMR313C] or TGL5 [YOR081C]

544. TAG lipase (1-16:1, 2-18:1, 3-16:1), lipid particle (r_3285), EC 3.1.1.-, 3.1.1.3
   triglyceride (1-16:1, 2-18:1, 3-16:1) + H2O -> H+ + palmitoleate + diglyceride (1-16:1, 2-18:1)  (lipid particle)
   Genes: LDH1 [YBR204C] or TGL4 [YKR089C] or TGL3 [YMR313C] or TGL5 [YOR081C]

545. TAG lipase (1-16:1, 2-18:1, 3-18:0), lipid particle (r_3286), EC 3.1.1.-, 3.1.1.3
   triglyceride (1-16:1, 2-18:1, 3-18:0) + H2O -> H+ + stearate + diglyceride (1-16:1, 2-18:1)  (lipid particle)
   Genes: LDH1 [YBR204C] or TGL4 [YKR089C] or TGL3 [YMR313C] or TGL5 [YOR081C]

546. TAG lipase (1-16:1, 2-18:1, 3-18:1), lipid particle (r_3287), EC 3.1.1.-, 3.1.1.3
   triglyceride (1-16:1, 2-18:1, 3-18:1) + H2O -> H+ + oleate + diglyceride (1-16:1, 2-18:1)  (lipid particle)
   Genes: LDH1 [YBR204C] or TGL4 [YKR089C] or TGL3 [YMR313C] or TGL5 [YOR081C]

547. TAG lipase (1-18:0, 2-18:1, 3-16:0), lipid particle (r_3288), EC 3.1.1.-, 3.1.1.3
   triglyceride (1-18:0, 2-18:1, 3-16:0) + H2O -> H+ + palmitate + diglyceride (1-18:0, 2-18:1)  (lipid particle)
   Genes: LDH1 [YBR204C] or TGL4 [YKR089C] or TGL3 [YMR313C] or TGL5 [YOR081C]

548. TAG lipase (1-18:0, 2-18:1, 3-16:1), lipid particle (r_3289), EC 3.1.1.-, 3.1.1.3
   triglyceride (1-18:0, 2-18:1, 3-16:1) + H2O -> H+ + palmitoleate + diglyceride (1-18:0, 2-18:1)  (lipid particle)
   Genes: LDH1 [YBR204C] or TGL4 [YKR089C] or TGL3 [YMR313C] or TGL5 [YOR081C]

549. TAG lipase (1-18:0, 2-18:1, 3-18:0), lipid particle (r_3290), EC 3.1.1.-, 3.1.1.3
   triglyceride (1-18:0, 2-18:1, 3-18:0) + H2O -> H+ + stearate + diglyceride (1-18:0, 2-18:1)  (lipid particle)
   Genes: LDH1 [YBR204C] or TGL4 [YKR089C] or TGL3 [YMR313C] or TGL5 [YOR081C]

550. TAG lipase (1-18:0, 2-18:1, 3-18:1), lipid particle (r_3291), EC 3.1.1.-, 3.1.1.3
   triglyceride (1-18:0, 2-18:1, 3-18:1) + H2O -> H+ + oleate + diglyceride (1-18:0, 2-18:1)  (lipid particle)
   Genes: LDH1 [YBR204C] or TGL4 [YKR089C] or TGL3 [YMR313C] or TGL5 [YOR081C]

551. TAG lipase (1-18:1, 2-18:1, 3-16:0), lipid particle (r_3292), EC 3.1.1.-, 3.1.1.3
   triglyceride (1-18:1, 2-18:1, 3-16:0) + H2O -> H+ + palmitate + diglyceride (1-18:1, 2-18:1)  (lipid particle)
   Genes: LDH1 [YBR204C] or TGL4 [YKR089C] or TGL3 [YMR313C] or TGL5 [YOR081C]

552. TAG lipase (1-18:1, 2-18:1, 3-16:1), lipid particle (r_3293), EC 3.1.1.-, 3.1.1.3
   triglyceride (1-18:1, 2-18:1, 3-16:1) + H2O -> H+ + palmitoleate + diglyceride (1-18:1, 2-18:1)  (lipid particle)
   Genes: LDH1 [YBR204C] or TGL4 [YKR089C] or TGL3 [YMR313C] or TGL5 [YOR081C]

553. TAG lipase (1-18:1, 2-18:1, 3-18:0), lipid particle (r_3294), EC 3.1.1.-, 3.1.1.3
   triglyceride (1-18:1, 2-18:1, 3-18:0) + H2O -> H+ + stearate + diglyceride (1-18:1, 2-18:1)  (lipid particle)
   Genes: LDH1 [YBR204C] or TGL4 [YKR089C] or TGL3 [YMR313C] or TGL5 [YOR081C]

554. TAG lipase (1-18:1, 2-18:1, 3-18:1), lipid particle (r_3295), EC 3.1.1.-, 3.1.1.3
   triglyceride (1-18:1, 2-18:1, 3-18:1) + H2O -> H+ + oleate + diglyceride (1-18:1, 2-18:1)  (lipid particle)
   Genes: LDH1 [YBR204C] or TGL4 [YKR089C] or TGL3 [YMR313C] or TGL5 [YOR081C]

555. PC phospholipase A2 (1-16:0, 2-16:1), lipid particle (r_3316), EC 3.1.1.3
   H2O + phosphatidylcholine (1-16:0, 2-16:1) -> H+ + palmitoleate + 1-acylglycerophosphocholine (16:0)  (lipid particle)
   Genes: TGL4 [YKR089C]

556. PC phospholipase A2 (1-16:1, 2-16:1), lipid particle (r_3317), EC 3.1.1.3
   H2O + phosphatidylcholine (1-16:1, 2-16:1) -> H+ + palmitoleate + 1-acylglycerophosphocholine (16:1)  (lipid particle)
   Genes: TGL4 [YKR089C]

557. PC phospholipase A2 (1-18:0, 2-16:1), lipid particle (r_3318), EC 3.1.1.3
   H2O + phosphatidylcholine (1-18:0, 2-16:1) -> H+ + palmitoleate + 1-acylglycerophosphocholine (18:0)  (lipid particle)
   Genes: TGL4 [YKR089C]

558. PC phospholipase A2 (1-18:1, 2-16:1), lipid particle (r_3319), EC 3.1.1.3
   H2O + phosphatidylcholine (1-18:1, 2-16:1) -> H+ + palmitoleate + 1-acylglycerophosphocholine (18:1)  (lipid particle)
   Genes: TGL4 [YKR089C]

559. PC phospholipase A2 (1-16:0, 2-18:1), lipid particle (r_3320), EC 3.1.1.3
   H2O + phosphatidylcholine (1-16:0, 2-18:1) -> H+ + oleate + 1-acylglycerophosphocholine (16:0)  (lipid particle)
   Genes: TGL4 [YKR089C]

560. PC phospholipase A2 (1-16:1, 2-18:1), lipid particle (r_3321), EC 3.1.1.3
   H2O + phosphatidylcholine (1-16:1, 2-18:1) -> H+ + oleate + 1-acylglycerophosphocholine (16:1)  (lipid particle)
   Genes: TGL4 [YKR089C]

561. PC phospholipase A2 (1-18:0, 2-18:1), lipid particle (r_3322), EC 3.1.1.3
   H2O + phosphatidylcholine (1-18:0, 2-18:1) -> H+ + oleate + 1-acylglycerophosphocholine (18:0)  (lipid particle)
   Genes: TGL4 [YKR089C]

562. PC phospholipase A2 (1-18:1, 2-18:1), lipid particle (r_3323), EC 3.1.1.3
   H2O + phosphatidylcholine (1-18:1, 2-18:1) -> H+ + oleate + 1-acylglycerophosphocholine (18:1)  (lipid particle)
   Genes: TGL4 [YKR089C]

563. PE phospholipase A2 (1-16:0, 2-16:1), lipid particle (r_3324), EC 3.1.1.3
   H2O + phosphatidylethanolamine (1-16:0, 2-16:1) -> H+ + palmitoleate + 1-acylglycerophosphoethanolamine (16:0)  (lipid particle)
   Genes: TGL4 [YKR089C]

564. PE phospholipase A2 (1-16:1, 2-16:1), lipid particle (r_3325), EC 3.1.1.3
   H2O + phosphatidylethanolamine (1-16:1, 2-16:1) -> H+ + palmitoleate + 1-acylglycerophosphoethanolamine (16:1)  (lipid particle)
   Genes: TGL4 [YKR089C]

565. PE phospholipase A2 (1-18:0, 2-16:1), lipid particle (r_3326), EC 3.1.1.3
   H2O + phosphatidylethanolamine (1-18:0, 2-16:1) -> H+ + palmitoleate + 1-acylglycerophosphoethanolamine (18:0)  (lipid particle)
   Genes: TGL4 [YKR089C]

566. PE phospholipase A2 (1-18:1, 2-16:1), lipid particle (r_3327), EC 3.1.1.3
   H2O + phosphatidylethanolamine (1-18:1, 2-16:1) -> H+ + palmitoleate + 1-acylglycerophosphoethanolamine (18:1)  (lipid particle)
   Genes: TGL4 [YKR089C]

567. PE phospholipase A2 (1-16:0, 2-18:1), lipid particle (r_3328), EC 3.1.1.3
   H2O + phosphatidylethanolamine (1-16:0, 2-18:1) -> H+ + oleate + 1-acylglycerophosphoethanolamine (16:0)  (lipid particle)
   Genes: TGL4 [YKR089C]

568. PE phospholipase A2 (1-16:1, 2-18:1), lipid particle (r_3329), EC 3.1.1.3
   H2O + phosphatidylethanolamine (1-16:1, 2-18:1) -> H+ + oleate + 1-acylglycerophosphoethanolamine (16:1)  (lipid particle)
   Genes: TGL4 [YKR089C]

569. PE phospholipase A2 (1-18:0, 2-18:1), lipid particle (r_3330), EC 3.1.1.3
   H2O + phosphatidylethanolamine (1-18:0, 2-18:1) -> H+ + oleate + 1-acylglycerophosphoethanolamine (18:0)  (lipid particle)
   Genes: TGL4 [YKR089C]

570. PE phospholipase A2 (1-18:1, 2-18:1), lipid particle (r_3331), EC 3.1.1.3
   H2O + phosphatidylethanolamine (1-18:1, 2-18:1) -> H+ + oleate + 1-acylglycerophosphoethanolamine (18:1)  (lipid particle)
   Genes: TGL4 [YKR089C]

571. glycerol-3-phosphate dehydrogenase (fad) (G3PDm), EC 1.1.5.3
   FAD + glycerol 3-phosphate + H+ -> dihydroxyacetone phosphate + FADH2  (mitochondrion)
   Genes: GUT2 [YIL155C]
   Note: NOTES: model.S(606,384) curated (PR #222)

572. glycerol-3-phosphate dehydrogenase (NAD) (G3PD1irm), EC 1.1.1.8
   dihydroxyacetone phosphate + H+ + NADH -> glycerol 3-phosphate + NAD  (mitochondrion)
   Genes: GPD2 [YOL059W]